One subsystem of Generated from BioCyc Pathway/Genome Database (djinnome/ecol316435-wgscyc), a genome-scale metabolic model of an organism or community that the file does not name: 3 reactions.
The model file names no subsystems; reactions are grouped by the subsystem or pathway that their identifiers have in BiGG, VMH, KEGG or MetaCyc, so a group may be only a fragment of its pathway.

- H+: H + 2,3-dioxo-L-gulonate: C6H7O7 + NADH: C21H27N7O14P2 => 3-keto-L-gulonate: C6H9O7 + NAD+: C21H26N7O14P2 in the CCO-CYTOSOL. 3-Dehydro-L-gulonate:NAD+ 2-oxidoreductase, no gene assigned.
- 3-keto-L-gulonate: C6H9O7 + ATP: C10H12N5O13P3 => H+: H + 3-keto-L-gulonate 6-phosphate: C6H8O10P + ADP: C10H12N5O10P2 in the CCO-CYTOSOL. ATP:3-dehydro-L-gulonate 6-phosphotransferase, no gene assigned.
- H+: H + 3-keto-L-gulonate 6-phosphate: C6H8O10P => L-xylulose-5-phosphate: C5H9O8P + CO2: CO2 in the CCO-CYTOSOL. 3-dehydro-L-gulonate-6-phosphate carboxy-lyase, no gene assigned.

Subsystem: L-ascorbate degradation II (bacterial, aerobic)